Nicotinate and nicotinamide metabolism in Halobacillus halophilus (strain ATCC 35676 / DSM 2266 / JCM 20832 / NBRC 102448/ NCIMB 2269)
Subsystem of Path2Models BMID000000142604, a genome-scale metabolic model of Halobacillus halophilus (strain ATCC 35676 / DSM 2266 / JCM 20832 / NBRC 102448/ NCIMB 2269). It holds 16 reactions and 11 genes.
The model assigns no subsystems; reactions are grouped by the KEGG pathway of their KEGG reaction, so a group may be only a fragment of its pathway. Arrows are two-way because the pipeline did not curate directions.

- H(+) + hydrogen peroxide + Iminoaspartate <=> dioxygen + L-aspartate(1-) in the intracellular. L-aspartate:oxygen oxidoreductase (EC 1.4.3.16), encoded by HBHAL_1244. KEGG R00481.
- H(+) + H(+) + Iminoaspartate + NADPH <=> L-aspartate(1-) + NADP(+) in the intracellular. L-aspartate:NADP+ oxidoreductase (deaminating) (EC 1.4.1.21), encoded by HBHAL_1244. KEGG R07407.
- H(+) + H(+) + NADH(2-) + Iminoaspartate <=> L-aspartate(1-) + NAD(+) in the intracellular. L-aspartate:NAD+ oxidoreductase (deaminating) (EC 1.4.1.21), encoded by HBHAL_1244. KEGG R07410.
- H(+) + diphosphate(3-) + AMP + NAD(+) <=> NH4(+) + ATP + deamido-NAD(2-) in the intracellular. deamido-NAD+:ammonia ligase (AMP-forming) (EC 6.3.1.5, 6.3.5.1), encoded by HBHAL_3649. KEGG R00189.
- H(+) + nicotinate beta-D-ribonucleotide + ATP <=> diphosphate(3-) + deamido-NAD(2-) in the intracellular. ATP:nicotinamide-nucleotide adenylyltransferase (EC 2.7.7.1, 2.7.7.18), encoded by HBHAL_3591. KEGG R03005.
- H2O + ATP + deamido-NAD(2-) + L-glutamine zwitterion <=> H(+) + diphosphate(3-) + AMP + NAD(+) + L-glutamate in the intracellular. Deamido-NAD+:L-glutamine amido-ligase (AMP-forming) (EC 6.3.1.5, 6.3.5.1), encoded by HBHAL_3649. KEGG R00257.
- H(+) + ATP + beta-nicotinamide D-ribonucleotide <=> diphosphate(3-) + NAD(+) in the intracellular. ATP:nicotinamide-nucleotide adenylyltransferase (EC 2.7.7.1, 2.7.7.18), encoded by HBHAL_3591. KEGG R00137.
- H(+) + NADP(+) + ADP <=> ATP + NAD(+) in the intracellular. ATP:NAD+ 2'-phosphotransferase (EC 2.7.1.23), encoded by HBHAL_2326 or HBHAL_3790. KEGG R00104.
- NADPH + NAD(+) <=> NADH(2-) + NADP(+) in the intracellular. NADPH:NAD+ oxidoreductase (EC 1.6.1.1, 1.6.1.2), encoded by HBHAL_2326 or HBHAL_3790. KEGG R00112.
- 2 H(+) + 5-phosphoribosyl diphosphate + quinolinate(2-) <=> diphosphate(3-) + CO(2) + nicotinate beta-D-ribonucleotide in the intracellular. Nicotinate-nucleotide:pyrophosphate phosphoribosyltransferase (carboxylating) (EC 2.4.2.19), encoded by HBHAL_1243. KEGG R03348.
- nicotinate beta-D-ribonucleotide + H2O <=> beta-D-ribosylnicotinate + phosphate in the intracellular. Nicotinate D-ribonucleotide phosphohydrolase (EC 3.1.3.5), encoded by HBHAL_4447. KEGG R03346.
- H(+) + nicotinate + alpha-D-ribose 1-phosphate(2-) <=> beta-D-ribosylnicotinate + phosphate in the intracellular. Nicotinate D-ribonucleoside:orthophosphate ribosyltransferase (EC 2.4.2.1), encoded by HBHAL_3356 or HBHAL_3895. KEGG R02295.
- H(+) + nicotinate + 5-phosphoribosyl diphosphate <=> diphosphate(3-) + nicotinate beta-D-ribonucleotide in the intracellular. Nicotinate D-ribonucleotide:diphosphate phosphoribosyltransferase (EC 2.4.2.11), encoded by HBHAL_3816. KEGG R01724.
- Iminoaspartate + glycerone phosphate <=> 2 H2O + quinolinate(2-) + phosphate in the intracellular. glycerone phosphate:iminosuccinate alkyltransferase (cyclizing) (EC 2.5.1.72), encoded by HBHAL_1242. KEGG R04292.
- H2O + beta-nicotinamide D-ribonucleotide <=> beta-nicotinamide D-riboside + phosphate in the intracellular. Nicotinamide ribonucleotide phosphohydrolase (EC 3.1.3.5), encoded by HBHAL_4447. KEGG R02323.
- H(+) + nicotinamide + alpha-D-ribose 1-phosphate(2-) <=> beta-nicotinamide D-riboside + phosphate in the intracellular. N-Ribosylnicotinamide:orthophosphate ribosyltransferase (EC 2.4.2.1), encoded by HBHAL_3356 or HBHAL_3895. KEGG R02294.